AGORA2 Bifidobacterium dentium JCM 1195 DSM 20436: Methionine and cysteine metabolism
Organism: Bifidobacterium dentium JCM 1195 DSM 20436
14 reactions and 11 genes.

1. Methyltransferase (5MTHCYST), EC 2.1.1.-
   5 Methyltetrahydropteroyltri L glutamate + S-Adenosyl-L-homocysteine + H+ ⇌ S-Adenosyl-L-methionine + Tetrahydropteroyltri L glutamate  (cytosol)
   Genes: metE [BBDE_RS05265]
   MetaNetX MNXR29256

2. Adenosylhomocysteinase (AHC), EC 3.3.1.1
   S-Adenosyl-L-homocysteine + H2O ⇌ Adenosine + L-homocysteine  (cytosol)
   Genes: BBDE_RS02310
   MetaNetX MNXR578

3. O-Acetyl-L-homoserine acetate-lyase (AHSERL3), EC 2.5.1.49
   O-Acetyl-L-homoserine + Reduced thioredoxin + thiosulfate(2-) ⇌ Acetate + H+ + L-homocysteine + Sulfite + Oxidized thioredoxin  (cytosol)
   Genes: BBDE_RS03950 or BBDE_RS02740
   MetaNetX MNXR93985

4. Cystathionine Beta-Synthase (CYSTS), EC 4.2.1.22
   L-homocysteine + L-serine → L-cystathionine + H2O  (cytosol)
   Genes: BBDE_RS03260
   Rhea 10115; KEGG R01290; MetaNetX MNXR97019

5. Cystathionine G-Lyase (CYSTGL), EC 4.4.1.1
   L-cystathionine + H2O → 2-Oxobutanoate + L-cysteine + Ammonium  (cytosol)
   Genes: BBDE_RS03400
   Rhea 14008; KEGG R01001; MetaNetX MNXR97012

6. Cysteine Desulfhydrase (CYSDS), EC 4.4.1.1
   L-cysteine + H2O → Hydrogen sulfide + Ammonium + Pyruvate  (cytosol)
   Genes: BBDE_RS03400
   MetaNetX MNXR82085

7. O-acetylhomoserine (thiol)-lyase (AHSERL2), EC 2.5.1.49
   O-Acetyl-L-homoserine + Hydrogen sulfide → Acetate + H+ + L-homocysteine  (cytosol)
   Genes: BBDE_RS03950 or BBDE_RS02740
   MetaNetX MNXR30666

8. 5 methyltetrahydropteroyltriglutamate homocysteine S methyltransferase (MTHPTGHM), EC 2.1.1.14
   5 Methyltetrahydropteroyltri L glutamate + L-homocysteine → L-methionine + Tetrahydropteroyltri L glutamate  (cytosol)
   Genes: metE [BBDE_RS05265]
   MetaNetX MNXR7613

9. Methionine Adenosyltransferase (METAT), EC 2.5.1.6
   ATP + H2O + L-methionine → S-Adenosyl-L-methionine + phosphate + Diphosphate  (cytosol)
   Genes: metK [BBDE_RS03640]
   Rhea 21083; KEGG R00177; MetaNetX MNXR101407

10. O-succinylhomoserine lyase (H2S), irreversible (SHSL2), EC 4.2.99.9
   Hydrogen sulfide + O-Succinyl-L-homoserine → H+ + L-homocysteine + Succinate  (cytosol)
   Genes: BBDE_RS02740 or BBDE_RS03950
   MetaNetX MNXR32404

11. S-adenosylhomocysteine nucleosidase reversible (AHCYSNS_r), EC 3.2.2.9
   S-Adenosyl-L-homocysteine + H2O ⇌ Adenine + S-Ribosyl-L-homocysteine  (cytosol)
   Genes: mtnN [BBDE_RS01860] and mtnN [BBDE_RS01860]
   MetaNetX MNXR579

12. S-ribosylhomocysteine cleavage enzyme (RHCCE), EC 4.4.1.21
   S-Ribosyl-L-homocysteine → 4,5-dihydroxy-2,3-pentanedione + L-homocysteine  (cytosol)
   Genes: BBDE_RS03275
   MetaNetX MNXR4623

13. homoserine O-succinyltransferase (HSST), EC 2.3.1.46
   L-homoserine + Succinyl-CoA → CoA + O-Succinyl-L-homoserine  (cytosol)
   Genes: BBDE_RS09380
   MetaNetX MNXR3051

14. L-Serine Ammonia-Lyase Ec:4.3.1.17 (r0060)
   L-serine → Ammonium + Pyruvate  (cytosol)
   Genes: BBDE_RS04245 and BBDE_RS04245
   MetaNetX MNXR84190

Genes: metE, BBDE_RS02310, mtnN, BBDE_RS03950, BBDE_RS02740, BBDE_RS03400, BBDE_RS03260, BBDE_RS09380, metK, BBDE_RS03275, BBDE_RS04245